One subsystem of Enterobacter-Hormaechei (paromita98/RECONSTRUCTION-OF-GENOME-SCALE-METABOLIC-MODEL), a genome-scale metabolic model of Enterobacter hormaechei: 3 reactions and 2 genes.

reaction | equation | compartment | EC | gene rule | PMID
(S)-3-Hydroxybutanoyl-CoA:NADP+ oxidoreductase | H+ + NADPH + Acetoacetyl-CoA → NADP + (S)-3-Hydroxybutyryl-CoA | cytosol | 1.1.1.157 | - | -
(S)-3-Hydroxybutanoyl-CoA:NADP+ oxidoreductase | 2 H+ + NADPH + Acetoacetyl-CoA → NADP + 3-Hydroxybutanoyl-CoA | cytosol | 1.1.1.36 | NZ_CP035385_1_3338516_3336381 or NZ_CP035385_1_4609742_4611928 | -
(S)-3-hydroxyacyl-CoA:NAD+ oxidoreductase | H+ + NADH + 3-Oxoadipyl-CoA → NAD + (3S)-3-Hydroxyadipyl-CoA | cytosol | 1.1.1.35 | NZ_CP035385_1_3338516_3336381 or NZ_CP035385_1_4609742_4611928 | -

Genes: NZ_CP035385_1_3338516_3336381, NZ_CP035385_1_4609742_4611928

Subsystem: PYR-TO-BUT-NADPH